Sulfur metabolism in an organism or community that the file does not name
Subsystem of gapfilled_cpd10516_c0 (C-CoMP-STC/GEM-mit1002), a genome-scale metabolic model of an organism or community that the file does not name. It holds 3 reactions and 7 genes.
The model file names no subsystems; reactions are grouped by the subsystem or pathway that their identifiers have in BiGG, VMH, KEGG or MetaCyc, so a group may be only a fragment of its pathway.

1. thiosulfate:cyanide sulfurtranserase (rxn01416_c0), EC 2.8.1.1
   HCN + H2S2O3 ⇌ H+ + Sulfite + Thiocyanate  (cytosol)
   Genes: 61

2. hydrogen-sulfide:NADP+ oxidoreductase (rxn00623_c0), EC 1.8.1.2, 1.8.2.2
   3 H2O + 3 NADP + H2S ⇌ 3 NADPH + 3 H+ + Sulfite  (cytosol)
   Genes: 3267 and 3266

3. adenosine 3',5'-bisphosphate,sulfite:oxidized-thioredoxin oxidoreductase (3'-phosphoadenosine-5'-phosphosulfate -forming) (rxn05239_c0), EC 1.8.4.8
   3-phosphoadenylylsulfate + trdrd → Adenosine 3-5-bisphosphate + H+ + Sulfite + trdox  (cytosol)
   Genes: 3265 or 2127 or 500 or 1266

Genes: 61, 3265, 2127, 500, 1266, 3267, 3266